GCF_001423925 (apachecolab/GEM-Generation-Pipeline): Transport, solvent extrusion
Organism: an organism or community that the file does not name
3 reactions and 1 gene.
The model file names no subsystems; reactions are grouped by the subsystem or pathway that their identifiers have in BiGG, VMH, KEGG or MetaCyc, so a group may be only a fragment of its pathway.

1. Indole 3 acetic acid export  periplasm
   H+ [periplasm] + Indole 3 acetate [cytosol] => H+ [cytosol] + Indole 3 acetate [periplasm]

2. Toluene  transport out via proton antiport  cytosolperiplasm
   H+ [periplasm] + Toluene [cytosol] => H+ [cytosol] + Toluene [periplasm]
   Genes: WP_035399180.1

3. Tetracycline Efflux  MSF
   H+ [periplasm] + Tetracycline [cytosol] => H+ [cytosol] + Tetracycline [periplasm]
   Genes: WP_035399180.1